KBase model GCF_000696485.1: genome-scale metabolic model of Halomonas campaniensis

The model has 1322 reactions, 1172 metabolites and 983 genes. Metabolites by compartment: cytosol 1051, extracellular space 121.
The model file names no subsystems; reactions are grouped by the subsystem or pathway that their identifiers have in BiGG, VMH, KEGG or MetaCyc, so a group may be only a fragment of its pathway.

Subsystems (reactions, genes):
- Reactions with no subsystem: 206, 204
- Exchange and demand reactions: 123, 0
- Glycerophospholipid metabolism: 106, 21
- Transport: 76, 100
- Purine metabolism: 57, 54
- Transport, Inner Membrane: 41, 72
- Pyrimidine metabolism: 37, 33
- Porphyrin and chlorophyll metabolism: 37, 29
- Arginine and proline metabolism: 29, 36
- Fatty acid biosynthesis: 29, 16
- Glycine, serine and threonine metabolism: 23, 37
- Valine, leucine and isoleucine degradation: 22, 24
- Cysteine and methionine metabolism: 21, 19
- Glycolysis / Gluconeogenesis: 21, 40
- Fatty acid elongation: 18, 13
- Phenylalanine, tyrosine and tryptophan biosynthesis: 18, 19
- Lipopolysaccharide biosynthesis: 18, 14
- Glyoxylate and dicarboxylate metabolism: 17, 22
- Alanine, aspartate and glutamate metabolism: 17, 34
- Histidine metabolism: 15, 22
- Ubiquinone and other terpenoid-quinone biosynthesis: 15, 20
- Pentose phosphate pathway: 15, 13
- Nicotinate and nicotinamide metabolism: 14, 14
- Folate biosynthesis: 13, 12
- Pyruvate metabolism: 13, 16
- Oxidative Phosphorylation: 12, 30
- Citrate cycle (TCA cycle): 12, 12
- Terpenoid backbone biosynthesis: 12, 7
- Propanoate metabolism: 12, 16
- Amino sugar and nucleotide sugar metabolism: 12, 12
- Pantothenate and CoA biosynthesis: 11, 9
- Lysine biosynthesis: 10, 8
- Lipopolysaccharide Biosynthesis / Recycling: 10, 0
- Inorganic Ion Transport and Metabolism: 9, 23
- Vitamin B6 metabolism: 9, 9
- Riboflavin metabolism: 9, 8
- Phenylalanine metabolism: 8, 13
- Valine, leucine and isoleucine biosynthesis: 8, 8
- Peptidoglycan biosynthesis: 7, 4
- Streptomycin biosynthesis: 7, 15
- Thiamine metabolism: 7, 7
- One carbon pool by folate: 7, 6
- Fatty Acid Degradation: 7, 15
- Glutathione metabolism: 6, 11
- beta-Alanine metabolism: 6, 17
- Cofactor and Prosthetic Group Biosynthesis: 5, 8
- Tryptophan metabolism: 5, 6
- Nitrogen metabolism: 5, 7
- Inositol phosphate metabolism: 5, 6
- Benzoate degradation: 4, 4
- Starch and sucrose metabolism: 4, 5
- Fructose and mannose metabolism: 4, 4
- Naphthalene degradation: 4, 2
- Butanoate metabolism: 4, 8
- Lysine degradation: 4, 5
- Transport, Vacuolar: 3, 3
- Sulfur metabolism: 3, 2
- Galactose metabolism: 3, 5
- D-Glutamine and D-glutamate metabolism: 3, 3
- Biotin metabolism: 3, 4
- Synthesis and degradation of ketone bodies: 3, 6
- Alternate Carbon Metabolism: 3, 3
- Glycerolipid metabolism: 3, 14
- Methane metabolism: 2, 2
- glycerol-3-phosphate to cytochrome bo oxidase electron transfer: 2, 1
- Pentose and glucuronate interconversions: 2, 2
- Taurine and hypotaurine metabolism: 2, 4
- Phosphonate and phosphinate metabolism: 2, 2
- catechol degradation to beta-ketoadipate: 2, 2
- Carbon fixation in photosynthetic organisms: 2, 2
- superpathway of chorismate metabolism: 2, 2
- Citric Acid Cycle: 2, 4
- Lipid A-core biosynthesis (E. coli K-12): 2, 2
- adenosylcobalamin biosynthesis II (aerobic): 2, 2
- D-Alanine metabolism: 2, 2
- Transport, extracellular: 2, 1
- aerobic respiration I (cytochrome c): 2, 5
- long-chain fatty acid activation: 2, 5
- Biosynthesis of siderophore group nonribosomal peptides: 1, 2
- Cysteine Metabolism: 1, 4
- S-adenosyl-L-methionine cycle I: 1, 1
- superpathway of (Kdo)2-lipid A biosynthesis: 1, 1
- (aminomethyl)phosphonate degradation: 1, 2
- Polycyclic aromatic hydrocarbon degradation: 1, 1
- spermine and spermidine degradation I: 1, 1
- Purine and Pyrimidine Biosynthesis: 1, 1
- poly(ribitol phosphate) wall teichoic acid biosynthesis I (B. subtilis): 1, 1
- Cyanoamino acid metabolism: 1, 2
- Vitamin B12 metabolism: 1, 1
- superpathway of phospholipid biosynthesis I (bacteria): 1, 2
- Peptidoglycan Metabolism: 1, 1
- Aminobenzoate degradation: 1, 3
- Transport, periplasmatic: 1, 1
- superoxide radicals degradation: 1, 2
- Dioxin degradation: 1, 1
- rubber biosynthesis: 1, 1
- Alanine and Aspartate Metabolism: 1, 3
- Lipids: 1, 1
- ATP biosynthesis: 1, 6
- superpathway of methylglyoxal degradation: 1, 1
- Selenocompound metabolism: 1, 2
- pyruvate fermentation to hexanol (engineered): 1, 1
- L-valine degradation I: 1, 1
- Valine, leucine, and isoleucine metabolism: 1, 7
- Carbon fixation pathways in prokaryotes: 1, 4
- superpathway of cytosolic glycolysis (plants), pyruvate dehydrogenase and TCA cycle: 1, 3
- Channel-type facilitator: 1, 4
- Styrene degradation: 1, 3
- Carbohydrates and related molecules: 1, 1
- Inositol Metabolism: 1, 1
- Nucleotide Metabolism: 1, 1
- superpathway of histidine, purine, and pyrimidine biosynthesis: 1, 1
- Transport, Outer Membrane Porin: 1, 3
- Respiration: 1, 1
- sedoheptulose bisphosphate bypass: 1, 1
- pentose phosphate pathway (oxidative branch) I: 1, 1
- Fatty acid activation: 1, 5
- L-lysine biosynthesis I: 1, 0
- Teichoic acid biosynthesis: 1, 0
- Fatty acid synthesis: 1, 0

Biomass reaction GramNegativeBiomass auto biomass: 35.5403 H2O + 40.1102 ATP + 0.00309647 NAD + 0.00309647 NADP + 0.00309647 CoA + 0.00309647 FAD + 0.00309647 Pyridoxal phosphate + 0.00309647 S-Adenosyl-L-methionine + 0.219088 L-Glutamate + 0.00309647 Heme + 0.00309647 Mn2+ + 0.50987 Glycine + 0.00309647 Zn2+ + 0.427934 L-Alanine + 0.135407 GTP + 0.285438 L-Lysine + 0.200831 L-Aspartate + 0.00309647 GSH + 0.00309647 Sulfate + 0.246697 L-Arginine + 0.0841036 CTP + 0.219088 L-Glutamine + 0.179456 L-Serine + 0.00309647 TPP + 0.00309647 Cu2+ + 0.127801 L-Methionine + 0.0908319 UTP + 0.00309647 Ca2+ + 0.0472019 L-Tryptophan + 0.154519 L-Phenylalanine + 0.120677 L-Tyrosine + 0.0761465 L-Cysteine + 0.00309647 Tetrahydrofolate + 0.00309647 Cl- + 0.375389 L-Leucine + 0.0151872 dATP + 0.00309647 Putrescine + 0.0792636 L-Histidine + 0.184355 L-Proline + 0.200831 L-Asparagine + 0.00309647 Co2+ + 0.352233 L-Valine + 0.211073 L-Threonine + 0.00309647 Calomide + 0.00309647 10-Formyltetrahydrofolate + 0.00309647 K+ + 0.00309647 Riboflavin + 0.0168533 dGTP + 0.00309647 Mg + 0.00309647 Spermidine + 0.241799 L-Isoleucine + 0.00309647 5-Methyltetrahydrofolate + 0.0168533 dCTP + 0.0151872 TTP + 0.00309647 Siroheme + 0.0250106 Bactoprenyl diphosphate + 0.00309647 Fe2+ + 0.00309647 fe3 + 0.00309647 ACP + 0.00309647 2-Demethylmenaquinone 8 + 0.0250106 core oligosaccharide lipid A + 0.00309647 Menaquinone 8 + 0.010648 phosphatidylethanolamine dioctadecanoyl + 0.010648 Phosphatidylglycerol dioctadecanoyl + 0.00309647 Ubiquinone-8 + 0.0250106 Peptidoglycan polymer (n subunits) + 0.010648 Diisoheptadecanoylphosphatidylethanolamine + 0.010648 Dianteisoheptadecanoylphosphatidylethanolamine + 0.010648 Diisoheptadecanoylphosphatidylglycerol + 0.010648 Dianteisoheptadecanoylphosphatidylglycerol + 0.010648 Stearoylcardiolipin (B. subtilis) + 0.010648 Isoheptadecanoylcardiolipin (B. subtilis) + 0.010648 Anteisoheptadecanoylcardiolipin (B. subtilis) + Protein biosynthesis + DNA replication + RNA transcription => 40 ADP + 39.9969 Phosphate + 0.484599 PPi + 40 H+ + 0.00309647 Dimethylbenzimidazole + 0.00309647 Cobinamide + Biomass + 0.00309647 apo-ACP + 0.0250106 Peptidoglycan polymer (n-1 subunits)